HMR2 (ImNotaGit/MTA): Sphingolipid metabolism
Organism: Homo sapiens
95 reactions and 127 genes.

- palmitoyl-CoA + serine -> 3-dehydrosphinganine + CO2 + CoA in the cytosol. HMR_0738 (EC 2.3.1.50), encoded by SPTLC1 or SPTLC2 or SPTLC3.
- 3-dehydrosphinganine + H+ + NADPH -> NADP+ + sphinganine in the cytosol. HMR_0741 (EC 1.1.1.102), encoded by KDSR.
- ATP + sphinganine -> ADP + sphinganine-1-phosphate in the cytosol. HMR_0744 (EC 2.7.1.91), encoded by SPHK2 or DBP or SPHK1.
- H2O + sphinganine-1-phosphate -> Pi + sphinganine in the cytosol. HMR_0746 (EC 3.1.3.4), encoded by PLPP1 or LPIN2 or LPIN1 or LPIN3 or PLPP2 or PLPP3.
- acyl-CoA-LD-SM pool + sphinganine -> CoA + dihydroceramide pool in the cytosol. Sphingosine N-Acyltransferase (EC 2.3.1.24), encoded by CERS4 or CERS5 or CERS2 or CERS3 or CERS6 or CERS1.
- dihydroceramide pool + H+ + NADPH + O2 -> H2O + NADP+ + phytoceramide pool in the cytosol. HMR_0715 (EC 1.14.-.-), encoded by DEGS2.
- H2O + phytoceramide pool -> fatty acid-LD-SM pool + phytosphingosine in the cytosol. HMR_0716 (EC 3.5.1.23), encoded by ENSG00000072444 or ACER3 or ASAH1 or ACER1 or ACER2 or ASAH2.
- dihydroceramide pool + H2O <-> fatty acid-LD-SM pool + sphinganine in the cytosol. Ceramidase (EC 3.5.1.23), encoded by ENSG00000072444 or ACER3 or ASAH1 or ACER1 or ACER2 or ASAH2.
- acyl-CoA-LD-TG2 pool + sphinganine -> CoA + dihydroceramide pool in the cytosol. HMR_8218, no gene assigned.
- dihydroceramide pool + H+ + NADPH + O2 -> ceramide pool + 2 H2O + NADP+ in the cytosol. HMR_0754 (EC 1.14.-.-), encoded by DEGS1 or DEGS2.
- ceramide pool + PC-LD pool -> 1,2-diacylglycerol-LD-TAG pool + SM pool in the cytosol. HMR_0736 (EC 2.7.8.27), encoded by SGMS2 or SGMS1.
- H2O + SM pool -> ceramide pool + phosphocholine in the cytosol. Sphingomyelin Phosphodiesterase (EC 3.1.4.12), encoded by SMPD3 or SMPD2 or SMPD4 or SMPD1 or ENPP7.
- ceramide pool + CoA -> acyl-CoA-LD-SM pool + sphingosine in the cytosol. Sphingosine N-Acyltransferase (EC 2.3.1.24), encoded by CERS4 or CERS5 or CERS2 or CERS3 or CERS6 or CERS1.
- ATP + sphingosine -> ADP + sphingosine-1-phosphate in the cytosol. HMR_0773 (EC 2.7.1.91), encoded by SPHK2 or DBP or SPHK1.
- H2O + sphingosine-1-phosphate -> Pi + sphingosine in the cytosol. HMR_0775 (EC 3.1.3.4), encoded by PLPP1 or LPIN2 or LPIN1 or LPIN3 or PLPP2 or PLPP3.
- sphingosine-1-phosphate -> ethanolamine-phosphate + hexadecenal in the cytosol. HMR_0779 (EC 4.1.2.27), encoded by SGPL1.
- ethanolamine-phosphate + hexadecanal -> sphinganine-1-phosphate in the cytosol. HMR_0748 (EC 4.1.2.27), encoded by SGPL1.
- H+ + hexadecenal + NADPH -> hexadecanal + NADP+ in the cytosol. HMR_0781 (EC 1.3.1.27), no gene assigned.
- ATP + ceramide pool -> ADP + ceramide-1P pool in the cytosol. HMR_0760 (EC 2.7.1.138), encoded by CERK.
- ceramide-1P pool + H2O -> ceramide pool + Pi in the cytosol. Phosphatidate Phosphatase (EC 3.1.3.4), encoded by PLPP1 or LPIN2 or PLPPR2 or PLPPR4 or PLPPR3 or LPIN3 or LPIN1 or PLPP2 or PLPP5 or PLPP3 or PLPP4.
- ceramide pool + UDP-glucose -> glucosylceramide pool + UDP in the cytosol. Ceramide Glucosyltransferase (EC 2.4.1.80), encoded by UGCG.
- glucosylceramide pool + H2O -> ceramide pool + glucose in the cytosol. HMR_0762 (EC 3.2.1.45), encoded by GBA2 or GBA1 or GBA3.
- H2O + SM pool -> fatty acid-LD-TG1 pool + sphingosylphosphorylcholine in the cytosol. HMR_8245, no gene assigned.
- H2O + sphingosylphosphorylcholine -> phosphocholine + sphingosine in the cytosol. HMR_8246 (EC 3.1.4.12), encoded by SMPD3 or SMPD2 or SMPD4 or SMPD1 or ENPP7.
- dihydroceramide pool + NADP+ -> ceramide pool + H+ + NADPH in the cytosol. HMR_8219, encoded by DEGS1.
- dihydroceramide pool + FAD -> ceramide pool + FADH2 in the cytosol. HMR_8220, encoded by DEGS1.
- CDP-choline + ceramide pool + H+ <-> CMP + SM pool in the endoplasmic reticulum. Ceramide Cholinephosphotransferase (EC 2.7.8.3), no gene assigned.
- galactose + glucosylceramide pool -> H2O + LacCer pool in the extracellular. HMR_0766 (EC 3.2.1.23), encoded by LCT or GLB1L or GLB1.
- H2O + sphingosine-1-phosphate -> Pi + sphingosine in the extracellular. Phosphatidate Phosphatase (EC 3.1.3.4), encoded by PLPP1.
- glucosylceramide pool + UDP-galactose -> LacCer pool + UDP in the Golgi apparatus. HMR_8147 (EC 2.4.1.-), encoded by B3GNT3.
- LacCer pool + UDP-galactose -> globotriaosylceramide + UDP in the Golgi apparatus. HMR_8148 (EC 2.4.1.228), encoded by A4GALT.
- globotriaosylceramide + UDP-N-acetyl-D-galactosamine -> globoside + UDP in the Golgi apparatus. HMR_8149 (EC 2.4.1.79), encoded by B3GALNT1.
- globoside + UDP-galactose -> galactosylgloboside + H+ + UDP in the Golgi apparatus. HMR_8150 (EC 2.4.1.-), encoded by B3GALT5.
- galactosylgloboside + UDP-N-acetylglucosamine -> glcnac-gal-globoside + H+ + UDP in the Golgi apparatus. HMR_8151 (EC 2.4.1.-), encoded by B3GNT3.
- glcnac-gal-globoside + UDP-galactose -> gal-glcnac-gal-globoside + UDP in the Golgi apparatus. HMR_8152 (EC 2.4.1.-), encoded by B3GNT3.
- CMP-N-acetylneuraminate + galactosylgloboside -> CMP + sialyl-galactosylgloboside in the Golgi apparatus. HMR_8155 (EC 2.4.99.4), encoded by ST3GAL1 or ST3GAL4 or ST3GAL2.
- CMP-N-acetylneuraminate + sialyl-galactosylgloboside -> CMP + sialyl(1,3)-sialyl(2,6)-galactosylgloboside in the Golgi apparatus. HMR_8156 (EC 2.4.99.-), encoded by ST6GALNAC2.
- CMP-N-acetylneuraminate + sialyl-galactosylgloboside -> CMP + sialyl(2,3)-sialyl(2,6)-galactosylgloboside in the Golgi apparatus. HMR_8159 (EC 2.4.99.-), encoded by ST6GALNAC2.
- CMP-N-acetylneuraminate + sialyl-galactosylgloboside -> CMP + disialylgalactosylgloboside in the Golgi apparatus. HMR_8162 (EC 2.4.99.8), encoded by ST8SIA1.
- galactosylgloboside + GDP-L-fucose -> fucosyl-galactosylgloboside + GDP in the Golgi apparatus. HMR_8221 (EC 2.4.1.69), encoded by FUT1 or FUT2.
- globoside + N-acetylgalactosamine -> beta-GalNAc-globoside + H2O in the Golgi apparatus. HMR_8194 (EC 2.4.1.-), encoded by B3GNT3.
- globoside + UDP-N-acetyl-D-galactosamine -> alpha-GalNAc-globoside + UDP in the Golgi apparatus. HMR_8198 (EC 2.4.1.88), encoded by GBGT1.
- globotriaosylceramide + UDP-galactose -> galthcrm heparan sulfate + UDP in the Golgi apparatus. HMR_8249 (EC 2.4.1.-), encoded by B3GNT3.
- galthcrm heparan sulfate + UDP-galactose -> galgalthcrm heparan sulfate + UDP in the Golgi apparatus. HMR_8250 (EC 2.4.1.-), encoded by B3GNT3.
- galgalthcrm heparan sulfate + UDP-galactose -> galgalgalthcrm heparan sulfate + UDP in the Golgi apparatus. HMR_8251 (EC 2.4.1.-), encoded by B3GNT3.
- LacCer pool + UDP-N-acetyl-D-galactosamine -> GA2 + UDP in the Golgi apparatus. HMR_8165 (EC 2.4.1.92), encoded by B4GALNT1.
- GA2 + UDP-galactose -> GA1 + UDP in the Golgi apparatus. HMR_8166 (EC 2.4.1.62), encoded by ENSG00000206285 or B3GALT4.
- CMP-N-acetylneuraminate + GA1 -> CMP + GM1b in the Golgi apparatus. HMR_8167 (EC 2.4.99.4), encoded by ST3GAL1 or ST3GAL4 or ST3GAL2.
- CMP-N-acetylneuraminate + GM1b -> CMP + GD1alpha in the Golgi apparatus. HMR_8168 (EC 2.4.99.-, 2.4.99.7), encoded by ST6GALNAC5 or ST6GALNAC4 or ST6GALNAC6 or ST6GALNAC3.
- CMP-N-acetylneuraminate + GD1alpha -> CMP + GT1aalpha in the Golgi apparatus. HMR_8169 (EC 2.4.99.-), encoded by ST6GALNAC2.
- CMP-N-acetylneuraminate + GT1aalpha -> CMP + GQ1balpha in the Golgi apparatus. HMR_8170 (EC 2.4.99.-), encoded by ST6GALNAC2.
- CMP-N-acetylneuraminate + GM1b -> CMP + GD1c in the Golgi apparatus. HMR_8171 (EC 2.4.99.-), encoded by ST8SIA5.
- CMP-N-acetylneuraminate + GA2 -> CMP + GM2alpha in the Golgi apparatus. HMR_8172 (EC 2.4.99.-), encoded by ST6GALNAC2.
- GM2alpha + UDP-galactose -> GM1alpha + UDP in the Golgi apparatus. HMR_8173 (EC 2.4.1.-), encoded by B3GNT3.
- CMP-N-acetylneuraminate + GM1alpha -> CMP + GD1beta in the Golgi apparatus. HMR_8174 (EC 2.4.99.-), encoded by ST6GALNAC2.
- CMP-N-acetylneuraminate + LacCer pool -> CMP + GM3 in the Golgi apparatus. HMR_8184 (EC 2.4.99.9), encoded by ST3GAL5.
- CMP-N-acetylneuraminate + GM3 -> CMP + GD3 in the Golgi apparatus. HMR_8179, encoded by ST8SIA1.
- CMP-N-acetylneuraminate + GD3 -> CMP + GT3 in the Golgi apparatus. HMR_8180 (EC 2.4.99.-), encoded by ST8SIA5.
- GT3 + UDP-N-acetyl-D-galactosamine -> GT2 + UDP in the Golgi apparatus. HMR_8192 (EC 2.4.1.92), encoded by B4GALNT1.
- GT2 + UDP-galactose -> GT1c + UDP in the Golgi apparatus. HMR_8187 (EC 2.4.1.62), encoded by ENSG00000206285 or B3GALT4.
- CMP-N-acetylneuraminate + GT1c -> CMP + GQ1c in the Golgi apparatus. HMR_8176 (EC 2.4.99.-), encoded by ST6GALNAC2.
- CMP-N-acetylneuraminate + GQ1c -> CMP + GP1c in the Golgi apparatus. HMR_8177 (EC 2.4.99.-), encoded by ST6GALNAC2.
- CMP-N-acetylneuraminate + GQ1c -> CMP + GP1calpha in the Golgi apparatus. HMR_8183 (EC 2.4.99.-), encoded by ST8SIA5.
- acetyl-CoA + GT3 -> 9-O-acetylated-GT3 + CoA in the Golgi apparatus. HMR_8228, encoded by SLC33A1.
- GD3 + UDP-N-acetyl-D-galactosamine -> GD2 + UDP in the Golgi apparatus. HMR_8191 (EC 2.4.1.92), encoded by B4GALNT1.
- GD2 + UDP-galactose -> GD1b + UDP in the Golgi apparatus. HMR_8186 (EC 2.4.1.62), encoded by ENSG00000206285 or B3GALT4.
- CMP-N-acetylneuraminate + GD1b -> CMP + GT1b in the Golgi apparatus. HMR_8189 (EC 2.4.99.4), encoded by ST3GAL1 or ST3GAL4 or ST3GAL2.
- CMP-N-acetylneuraminate + GT1b -> CMP + GQ1balpha in the Golgi apparatus. HMR_8178 (EC 2.4.99.-), encoded by ST6GALNAC6.
- CMP-N-acetylneuraminate + GT1b -> CMP + GQ1b in the Golgi apparatus. HMR_8181 (EC 2.4.99.-), encoded by ST8SIA5.
- acetyl-CoA + GD3 -> 9-O-acetylated-GD3 + CoA in the Golgi apparatus. HMR_8226, encoded by SLC33A1.
- GM3 + UDP-N-acetyl-D-galactosamine -> GM2 + UDP in the Golgi apparatus. HMR_8190 (EC 2.4.1.92), encoded by B4GALNT1.
- GM2 + UDP-galactose -> GM1 + UDP in the Golgi apparatus. HMR_8185 (EC 2.4.1.62), encoded by ENSG00000206285 or B3GALT4.
- CMP-N-acetylneuraminate + GM1 -> CMP + GD1a in the Golgi apparatus. HMR_8188 (EC 2.4.99.4), encoded by ST3GAL1 or ST3GAL4 or ST3GAL2.
- CMP-N-acetylneuraminate + GD1a -> CMP + GT1aalpha in the Golgi apparatus. HMR_8175 (EC 2.4.99.-), encoded by ST6GALNAC6.
- CMP-N-acetylneuraminate + GD1a -> CMP + GT1a in the Golgi apparatus. HMR_8182 (EC 2.4.99.-), encoded by ST8SIA5.
- beta-GalNAc-globoside + UDP -> globoside + UDP-N-acetyl-D-galactosamine in the lysosome. HMR_8197, no gene assigned.
- alpha-GalNAc-globoside + UDP -> globoside + UDP-N-acetyl-D-galactosamine in the lysosome. HMR_8201 (EC 3.2.1.49), encoded by NAGA.
- H2O + LacCer pool -> galactose + glucosylceramide pool in the lysosome. HMR_0786 (EC 3.2.1.23), encoded by GLB1.
- D-galactosyl-N-acylsphingosine + PAPS -> PAP + sulfatide galactocerebroside in the Golgi apparatus. HMR_8206 (EC 2.8.2.11), encoded by GAL3ST1.
- H2O + sulfatide galactocerebroside -> D-galactosyl-N-acylsphingosine + sulfate in the lysosome. HMR_8209, encoded by ARSA.
- D-galactosyl-N-acylsphingosine + H2O -> ceramide pool + galactose in the lysosome. HMR_8210 (EC 3.2.1.46), encoded by GALC.
- ceramide pool + H2O -> fatty acid-LD-TG1 pool + sphingosine in the lysosome. HMR_8211, encoded by ASAH1.
- digalactosylceramide + PAPS -> digalactosylceramidesulfate + PAP in the Golgi apparatus. HMR_8212 (EC 2.8.2.11), encoded by GAL3ST1.
- digalactosylceramide + H2O -> D-galactosyl-N-acylsphingosine + galactose in the lysosome. HMR_8217 (EC 3.2.1.22), encoded by GLA.
- acetyl-CoA + GD3 -> 9-O-acetylated-GD3 + CoA in the cytosol. HMR_8224, encoded by SLC33A1.
- acetyl-CoA + GT3 -> 9-O-acetylated-GT3 + CoA in the cytosol. HMR_8227, encoded by SLC33A1.
- H2O + sphinganine-1-phosphate -> Pi + sphinganine in the endoplasmic reticulum. HMR_8233 (EC 3.1.3.-), encoded by SGPP1.
- H2O + sphingosine-1-phosphate -> Pi + sphingosine in the endoplasmic reticulum. HMR_8235 (EC 3.1.3.-), encoded by SGPP1.
- sphinganine-1-phosphate -> ethanolamine-phosphate + hexadecanal in the endoplasmic reticulum. HMR_8237 (EC 4.1.2.27), encoded by SGPL1.
- H2O + sphingosine-1-phosphate -> ethanolamine-phosphate + palmitate in the endoplasmic reticulum. HMR_8238 (EC 4.1.2.27), encoded by SGPL1.
- ceramide pool + UDP-glucose -> glucosylceramide pool + UDP in the endoplasmic reticulum. HMR_8248 (EC 2.4.1.80), encoded by UGCG.
- glucosylceramide pool + UDP-galactose -> LacCer pool + UDP in the endoplasmic reticulum. HMR 0765 (EC 2.4.1.-), encoded by GLT8D1 or B4GALT7 or PIGV or PIGB or POMGNT1 or B4GALT1 or UGGT2 or GALNTL5 or GALNT7 or B4GALT2 or A4GNT or B4GALT6 or PIGZ or GLT8D2 or B4GALT4 or GCNT7 or STT3A or UGGT1 or B4GALNT3 or PIGM or OGT or GBGT1 or B3GNT7 or B4GALT5 or B4GALT3 or B3GALT2 or B3GALNT2 or POGLUT1 or STT3B or B4GALNT2 or MGAT5B or B3GNT2 or B3GALT1 or FUT9 or POFUT3 or QTGAL or B3GNT4 or B3GNT5 or B3GNT8 or B3GNT3 or FUT7 or B4GALNT4 or B3GALT5 or B3GLCT or ENSG00000189366 or FUT4 or POFUT4 or B3GNT6 or GLT6D1 or MGAT4D or GCNT2P1 or B3GNT9 or ALG1L2 or LOC100288842.
- ceramide pool + CoA -> acyl-CoA-LD-SM pool + sphingosine in the Golgi apparatus. HMR_0733 (EC 3.5.1.23), encoded by ASAH1 or ACER1 or ACER2 or ASAH2.
- ceramide pool + PC-LD pool -> 1,2-diacylglycerol-LD-TAG pool + SM pool in the Golgi apparatus. HMR_0735 (EC 2.7.8.27), encoded by SGMS2 or SGMS1.
- H2O + SM pool -> ceramide pool + phosphocholine in the Golgi apparatus. HMR_8242 (EC 3.1.4.12), encoded by SMPD3.

Genes: DEGS2, ENSG00000072444, ACER3, ASAH1, ACER1, ACER2, ASAH2, SGMS2, SGMS1, SPTLC1, SPTLC2, SPTLC3, KDSR, SPHK2, DBP, SPHK1, PLPP1, LPIN2, LPIN1, LPIN3, PLPP2, PLPP3, SGPL1, CERS4, CERS5, CERS2, CERS3, CERS6, CERS1, DEGS1, CERK, UGCG, GBA2, GBA1, GBA3, GLT8D1, B4GALT7, PIGV, PIGB, POMGNT1, B4GALT1, UGGT2, GALNTL5, GALNT7, B4GALT2, A4GNT, B4GALT6, PIGZ, GLT8D2, B4GALT4, GCNT7, STT3A, UGGT1, B4GALNT3, PIGM, OGT, GBGT1, B3GNT7, B4GALT5, B4GALT3, B3GALT2, B3GALNT2, POGLUT1, STT3B, B4GALNT2, MGAT5B, B3GNT2, B3GALT1, FUT9, POFUT3, QTGAL, B3GNT4, B3GNT5, B3GNT8, B3GNT3, FUT7, B4GALNT4, B3GALT5, B3GLCT, ENSG00000189366, FUT4, POFUT4, B3GNT6, GLT6D1, MGAT4D, GCNT2P1, B3GNT9, ALG1L2, LOC100288842, LCT, GLB1L, GLB1, PLPPR2, PLPPR4, PLPPR3, PLPP5, PLPP4, SMPD3, SMPD2, SMPD4, SMPD1, ENPP7, A4GALT, B3GALNT1, ST3GAL1, ST3GAL4, ST3GAL2, ST6GALNAC2, ST8SIA1, B4GALNT1, ENSG00000206285, B3GALT4, ST6GALNAC5, ST6GALNAC4, ST6GALNAC6, ST6GALNAC3, ST8SIA5, ST3GAL5, NAGA, GAL3ST1, ARSA, GALC, GLA, FUT1, FUT2, SLC33A1, SGPP1